One subsystem of AGORA2 Salmonella enterica subsp enterica serovar Enteritidis str 607307 6, a genome-scale metabolic model of Salmonella enterica subsp enterica serovar Enteritidis str 607307 6, version 2.01: 35 reactions and 36 genes.

reaction | equation | compartment | EC | gene rule | PMID
6-phospho-beta-glucosidase | H2O + Salicin 6-phosphate -> 2-(Hydroxymethyl)phenol + D-Glucose 6-phosphate | cytosol | 3.2.1.86 | SEEE3076_RS45265 | -
alpha-D-Glucose 6-phosphate ketol-isomerase | D-Glucose 6-phosphate <-> beta-D-glucose 6-phosphate | cytosol | 5.3.1.9 | SEEE3076_RS39290 | -
beta-D-Glucose 6-phosphate ketol-isomerase | beta-D-glucose 6-phosphate <-> D-Fructose 6-phosphate | cytosol | 5.3.1.9 | SEEE3076_RS39290 | -
Phosphofructokinase | ATP + D-Fructose 6-phosphate -> ADP + D-Fructose 1,6-bisphosphate + H+ | cytosol | 2.7.1.11 | 891413.3.1793_22.peg or 891413.3.2624_23.peg | -
Fructose-Bisphosphate Aldolase | D-Fructose 1,6-bisphosphate <-> Dihydroxyacetone phosphate + Glyceraldehyde 3-phosphate | cytosol | 4.1.2.13 | 891413.3.4512_5.peg or 891413.3.833_4.peg | -
Triose-Phosphate Isomerase | Dihydroxyacetone phosphate <-> Glyceraldehyde 3-phosphate | cytosol | 5.3.1.1 | 891413.3.1772_45.peg | -
Glyceraldehyde-3-Phosphate Dehydrogenase | Glyceraldehyde 3-phosphate + NAD+ + phosphate <-> 3-Phospho-D-glyceroyl phosphate + H+ + NADH | cytosol | 1.2.1.12, 1.2.1.59 | - | -
Acylphosphatase | 3-Phospho-D-glyceroyl phosphate + H2O -> 3-Phospho-D-glycerate + H+ + phosphate | cytosol | 3.6.1.7 | SEEE3076_RS41855 | -
Phosphoglycerate Kinase | 3-Phospho-D-glycerate + ATP <-> 3-Phospho-D-glyceroyl phosphate + ADP | cytosol | 2.7.2.3 | 891413.3.4511_30.peg | -
D-Glyceraldehyde-3-phosphate:NADP+ oxidoreductase(phosphorylating) | Glyceraldehyde 3-phosphate + NADP+ + phosphate <-> 3-Phospho-D-glyceroyl phosphate + H+ + NADPH | cytosol | 1.2.1.13, 1.2.1.59 | 891413.3.2424_12.peg or 891413.3.525_12.peg | -
Phosphoglycerate Mutase | D-Glycerate 2-phosphate <-> 3-Phospho-D-glycerate | cytosol | 5.4.2.1, 5.4.2.11, 5.4.2.12 | 891413.3.3440_33.peg or 891413.3.3992_34.peg or 891413.3.456_33.peg | -
Fructose-Bisphosphatase | D-Fructose 1,6-bisphosphate + H2O -> D-Fructose 6-phosphate + phosphate | cytosol | 3.1.3.11 | 891413.3.1768_10.peg or 891413.3.3027_8.peg | -
Glucose-6-Phosphate Isomerase | D-Glucose 6-phosphate <-> D-Fructose 6-phosphate | cytosol | 5.3.1.9 | 891413.3.3226_27.peg | -
Phosphoglucomutase | D-Glucose 1-phosphate <-> D-Glucose 6-phosphate | cytosol | 5.4.2.2, 5.4.2.5, 5.4.2.8 | SEEE3076_RS24680 | -
Salicin 6 phosphate glucohydrolase | H2O + Salicin 6-phosphate -> 2-(Hydroxymethyl)phenol + beta-D-glucose 6-phosphate | cytosol | 3.2.1.86 | SEEE3076_RS45265 | -
Arbutin 6-phosphate glucohydrolase | Arbutin 6-phosphate + H2O -> D-Glucose 6-phosphate + Hydroquinone | cytosol | 3.2.1.86 | SEEE3076_RS45265 | -
Arbutin 6-phosphate glucohydrolase | Arbutin 6-phosphate + H2O -> beta-D-glucose 6-phosphate + Hydroquinone | cytosol | 3.2.1.86 | SEEE3076_RS45265 | -
alcohol dehydrogenase (ethanol) | Ethanol + NAD+ <-> Acetaldehyde + H+ + NADH | cytosol | 1.1.1.1, 1.1.1.71 | SEEE3076_RS35390 or SEEE3076_RS34390 or SEEE3076_RS38115 | -
Aldehyde Dehydrogenase (Acetaldehyde, NAD) | Acetaldehyde + H2O + NAD+ -> Acetate + 2 H+ + NADH | cytosol | 1.2.1.3, 1.2.1.5 | SEEE3076_RS44875 | -
Acetyl Coenzyme A Synthetase | Acetate + ATP + CoA -> Acetyl-CoA + AMP + Diphosphate | cytosol | 6.2.1.1 | SEEE3076_RS39035 | -
pyruvate dehydrogenase (dihydrolipoamide) reversible | S-Acetyldihydrolipoamide + CoA <-> Acetyl-CoA + dihydrolipoamide | cytosol | 2.3.1.12 | SEEE3076_RS25525 | -
pyruvate dehydrogenase (dihydrolipoamide dehydrogenase) | dihydrolipoamide + NAD+ -> H+ + lipoamide + NADH | cytosol | 1.8.1.4 | SEEE3076_RS30915 | -
Thiamin diphosphate carboxylase | Acetaldehyde + Thiamine diphosphate <-> Hydroxy ethyl Thiamin diphosphate | cytosol | - | SEEE3076_RS29415 | -
aldehyde dehydrogenase D glyceraldehyde NAD | D-Glyceraldehyde + H2O + NAD+ -> D-glycerate + 2 H+ + NADH | cytosol | - | SEEE3076_RS44875 | -
6-phospho-beta-glucosidase | 6-Phospho-beta-D-glucosyl-(1,4)-D-glucose + H2O -> D-Glucose 6-phosphate + D-glucose | cytosol | 3.2.1.86 | SEEE3076_RS45265 | -
aldose 1-epimerase (glucose), reversible | beta D-glucose <-> D-glucose | cytosol | 5.1.3.3 | SEEE3076_RS40235 | -
Hexokinase (D-Glucose:ATP) | ATP + D-glucose -> ADP + D-Glucose 6-phosphate + H+ | cytosol | 2.7.1.1, 2.7.1.2 | SEEE3076_RS29405 | -
Enolase | D-Glycerate 2-phosphate <-> H2O + Phosphoenolpyruvate | cytosol | 4.2.1.11 | 891413.3.4644_3.peg | -
Pyruvate Kinase | ADP + H+ + Phosphoenolpyruvate -> ATP + Pyruvate | cytosol | 2.7.1.40 | 891413.3.2571_36.peg or 891413.3.3617_36.peg | -
L-Lactate Dehydrogenase | L-lactate + NAD+ <-> H+ + NADH + Pyruvate | cytosol | 1.1.1.27 | SEEE3076_RS42785 | -
phosphoenolpyruvate synthase | ATP + H2O + Pyruvate -> AMP + 2 H+ + Phosphoenolpyruvate + phosphate | cytosol | 2.7.9.2 | SEEE3076_RS36435 | -
fructose-1-phosphate kinase | ATP + D-Fructose 1-phosphate -> ADP + D-Fructose 1,6-bisphosphate + H+ | cytosol | 2.7.1.56 | SEEE3076_RS28505 and unknown gene | -
glucose-1-phosphate adenylyltransferase | ATP + D-Glucose 1-phosphate + H+ -> ADP alpha-D-glucoside(2-) + Diphosphate | cytosol | 2.7.7.27 | unknown gene and SEEE3076_RS33560 | -
ATPD-glucose 6-phosphotransferase | ATP + beta D-glucose -> ADP + beta-D-glucose 6-phosphate + H+ | cytosol | 2.7.1.1 | SEEE3076_RS29405 | -
Phosphofructokinase | ATP + D-Tagatose 6-phosphate -> ADP + H+ + D-Tagatose 1,6-biphosphate | cytosol | 2.7.1.11 | (unknown gene and SEEE3076_RS28505) or SEEE3076_RS32680 | -

Genes: SEEE3076_RS45265, SEEE3076_RS39035, SEEE3076_RS41855, SEEE3076_RS35390, SEEE3076_RS34390, SEEE3076_RS38115, SEEE3076_RS44875, 891413.3.4644_3.peg, 891413.3.4512_5.peg, 891413.3.833_4.peg, 891413.3.1768_10.peg, 891413.3.3027_8.peg, SEEE3076_RS28505, SEEE3076_RS39290, SEEE3076_RS40235, 891413.3.2424_12.peg, 891413.3.525_12.peg, SEEE3076_RS33560, SEEE3076_RS29405, SEEE3076_RS42785, SEEE3076_RS25525, SEEE3076_RS30915, 891413.3.1793_22.peg, 891413.3.2624_23.peg, SEEE3076_RS32680, 891413.3.3226_27.peg, 891413.3.4511_30.peg, 891413.3.3440_33.peg, 891413.3.3992_34.peg, 891413.3.456_33.peg, SEEE3076_RS24680, SEEE3076_RS36435, 891413.3.2571_36.peg, 891413.3.3617_36.peg, SEEE3076_RS29415, 891413.3.1772_45.peg

Subsystem: Glycolysis/gluconeogenesis